Lactobacillus_reuteri_MM4_1A_ (opencobra/cobratoolbox): Heme synthesis
Organism: Limosilactobacillus reuteri MM4-1A
5 reactions and 5 genes.

reaction | equation | compartment | EC | gene rule | PMID
FCLTc: Ferrochelatase, Cytosol | Fe2+ + Protoporphyrin -> 2 H+ + Protoheme | cytosol | - | 548485.3.peg.709 | -
G1SAT: glutamate-1-semialdehyde aminotransferase | L-Glutamate 1-semialdehyde <-> 5-Amino-4-oxopentanoate | cytosol | 5.4.3.8 | 548485.3.peg.139 | -
PPBNGS: Porphobilinogen Synthase | 2 5-Amino-4-oxopentanoate -> 2 H2O + H+ + Porphobilinogen | cytosol | 4.2.1.24 | 548485.3.peg.138 | -
HMBS: Hydroxymethylbilane Synthase | H2O + 4 Porphobilinogen -> Hydroxymethylbilane + 4 Ammonium | cytosol | 2.5.1.61, 4.3.1.8 | 548485.3.peg.137 | -
UPP3S: Uroporphyrinogen-Iii Synthase | Hydroxymethylbilane -> H2O + Uroporphyrinogen III | cytosol | 4.2.1.75 | 548485.3.peg.127 | -